Cardiolipin Biosynthesis CL(i-15:0/i-18:0/22:0/24:0) (SMP0465510)

Organism: Homo sapiens
Category: Metabolite Pathway / Metabolic

Description:
Cardiolipin (CL) is an important component of the inner mitochondrial membrane where it constitutes about 20% of the total lipid composition. It is essential for the optimal function of numerous enzymes that are involved in mitochondrial energy metabolism (Wikipedia). Cardiolipin biosynthesis occurs mainly in the mitochondria, but there also exists an alternative synthesis route for CDP-diacylglycerol that takes place in the endoplasmic reticulum. This second route may supplement this pathway. All membrane-localized enzymes are coloured dark green in the image. First, dihydroxyacetone phosphate (or glycerone phosphate) from glycolysis is used by the cytosolic enzyme glycerol-3-phosphate dehydrogenase [NAD(+)] to synthesize sn-glycerol 3-phosphate. Second, the mitochondrial outer membrane enzyme glycerol-3-phosphate acyltransferase esterifies an acyl-group to the sn-1 position of sn-glycerol 3-phosphate to form 1-acyl-sn-glycerol 3-phosphate (lysophosphatidic acid or LPA). Third, the enzyme 1-acyl-sn-glycerol-3-phosphate acyltransferase converts LPA into phosphatidic acid (PA or 1,2-diacyl-sn-glycerol 3-phosphate) by esterifying an acyl-group to the sn-2 position of the glycerol backbone. PA is then transferred to the inner mitochondrial membrane to continue cardiolipin synthesis. Fourth, magnesium-dependent phosphatidate cytidylyltransferase catalyzes the conversion of PA into CDP-diacylglycerol. Fifth, CDP-diacylglycerol--glycerol-3-phosphate 3-phosphatidyltransferase synthesizes phosphatidylglycerophosphate (PGP). Sixth, phosphatidylglycerophosphatase and protein-tyrosine phosphatase dephosphorylates PGP to form phosphatidylglycerol (PG). Last, cardiolipin synthase catalyzes the synthesis of cardiolipin by transferring a phosphatidyl group from a second CDP-diacylglycerol to PG. It requires a divalent metal cation cofactor.

References:
PMID 16678169, PMID 21173190, PMID 22409430, PMID 16460752, PMID 24549054, PMID 7772607, PMID 14702039, PMID 17974005